Degradation of aromatic compounds - Micrococcus luteus
KEGG pathway mlu01220
Organism: Micrococcus luteus (Prokaryotes > Bacteria > Actinomycetota > Micrococcus)
Derived from the reference map by orthology, which does not show that the pathway is active here.
Class: Pathway map

Microorganisms are known to be capable of degrading diverse chemical substances including man-made chemicals in the environment that are mostly aromatic compounds. This diagram illustrates combination patterns of reaction modules for biodegradation of aromatic compounds, consisting of three main types of ring dihydroxylation modules, followed by meta- or ortho-cleavage modules, together with an optional preprocessing module for converting methyl group to carboxyl group on the aromatic ring.

[Reactions]
  trans-Cinnamate => cis-3-(3-Carboxyethenyl)-3,5-cyclohexadiene-1,2-diol. trans-Cinnamate + Oxygen + NADH + H+ <=> cis-3-(3-Carboxyethenyl)-3,5-cyclohexadiene-1,2-diol + NAD+ (R06783, EC 1.14.12.19). Catalysed by 3-phenylpropionate/trans-cinnamate dioxygenase ferredoxin reductase component: Mlut_20060, Mlut_22330; 3-phenylpropionate/trans-cinnamate dioxygenase ferredoxin component: Mlut_20070.
  2-Hydroxy-5-carboxymethylmuconate semialdehyde => 5-Carboxymethyl-2-hydroxymuconate. 2-Hydroxy-5-carboxymethylmuconate semialdehyde + NAD+ + H2O <=> 5-Carboxymethyl-2-hydroxymuconate + NADH + H+ (R04418, EC 1.2.1.60). Catalysed by 5-carboxymethyl-2-hydroxymuconic-semialdehyde dehydrogenase: Mlut_20000.
  Phenylpropanoate => cis-3-(Carboxy-ethyl)-3,5-cyclo-hexadiene-1,2-diol. Phenylpropanoate + Oxygen + NADH + H+ <=> cis-3-(Carboxy-ethyl)-3,5-cyclo-hexadiene-1,2-diol + NAD+ (R06782, EC 1.14.12.19). Catalysed by 3-phenylpropionate/trans-cinnamate dioxygenase ferredoxin reductase component: Mlut_20060, Mlut_22330; 3-phenylpropionate/trans-cinnamate dioxygenase ferredoxin component: Mlut_20070.
  1-Hydroxymethylnaphthalene => 1-Naphthaldehyde. 1-Hydroxymethylnaphthalene + NAD+ <=> 1-Naphthaldehyde + NADH + H+ (R06917, EC 1.1.1.1). Catalysed by alcohol dehydrogenase, propanol-preferring: Mlut_21430, Mlut_22590.
  (2-Naphthyl)methanol => 2-Naphthaldehyde. (2-Naphthyl)methanol + NAD+ <=> 2-Naphthaldehyde + NADH + H+ (R06927, EC 1.1.1.1). Catalysed by alcohol dehydrogenase, propanol-preferring: Mlut_21430, Mlut_22590.
